2702.269 (emmamglass/Gardnerella_Pangenome), a genome-scale metabolic model of Gardnerella vaginalis: subsystems with one or two reactions
The model file names no subsystems; reactions are grouped by the subsystem or pathway that their identifiers have in BiGG, VMH, KEGG or MetaCyc, so a group may be only a fragment of its pathway.
Identifiers like gvg:HMPREF0421_20791 are KEGG genes, often of other species, which seem to stand in for this genome's matching genes.

Biosynthesis of ansamycins
- ribose-5-phosphate + Aminofructose 6-phosphate <=> Iminoerythrose 4-phosphate + Sedoheptulose7-phosphate in the cytosol. 1-deoxy-1-imino-D-erythrose 4-phosphate synthase (EC 2.2.1.1), encoded by gvg:HMPREF0421_20791.

Chloroalkane and chloroalkene degradation
- cis-3-Chloro-2-propene-1-ol + NAD <=> cis-3-Chloroallyl aldehyde + NADH + H+ in the cytosol. cis-3-Chloro-2-propene-1-ol:NAD+ oxidoreductase (EC 1.1.1.1), encoded by gvg:HMPREF0421_20841 or gvg:HMPREF0421_21285.
- Ethyne + H2O + ATP + H+ + Reducedferredoxin <=> Ethylene + ADP + Phosphate + Oxidizedferredoxin in the cytosol. Reduced Ferredoxin:Acetylene Oxidoreductase (Atp-Hydrolysing) (EC 1.18.6.1), encoded by cyp:PCC8801_1785.

Naphthalene degradation
- (2-Naphthyl)methanol + NAD <=> 2-Naphthaldehyde + NADH + H+ in the cytosol. Alcohol:Nad+ Oxidoreductase (EC 1.1.1.1), encoded by gvg:HMPREF0421_20841 or gvg:HMPREF0421_21285.
- 1-Naphthalenemethanol + NAD <=> 1-Naphthaldehyde + NADH + H+ in the cytosol. 1-Hydroxymethylnaphthalene:Nad+ Oxidoreductase (EC 1.1.1.1), encoded by gvg:HMPREF0421_20841 or gvg:HMPREF0421_21285.

Fatty Acid Degradation
- 1-Alcohol + NAD <=> RCHO + NADH + H+ in the cytosol. primary_alcohol:NAD+ oxidoreductase (EC 1.1.1.1, 1.1.1.71), encoded by gvg:HMPREF0421_20841 or gvg:HMPREF0421_21285.
- 2 Acetyl-CoA <=> CoA + Acetoacetyl-CoA in the cytosol. Acetyl-Coa C-Acyltransferase, Putative / 3-Ketoacyl-Coa Thiolase, Putative (EC 2.3.1.9), encoded by gvg:HMPREF0421_21107.

Retinol metabolism
- Retinol + NAD <=> Retinal + NADH + H+ in the cytosol. Retinol Dehydrogenase (EC 1.1.1.1, 1.1.1.105), encoded by gvg:HMPREF0421_20841.

superpathway of seleno-compound metabolism
- Selenide + O-Acetyl-L-serine <=> Selenocysteine + Acetate in the cytosol. O3-Acetyl-L-serine acetate-lyase (adding hydrogen sulfide) (EC 2.5.1.47), encoded by gvg:HMPREF0421_21031 or pfla:Pflav_073950.

Synthesis and degradation of ketone bodies
- Acetyl-CoA + Acetoacetyl-CoA + H2O => HMG-CoA + CoA + H+ in the cytosol. Hydroxymethylglutaryl Coa Synthase, Mitochondrial (EC 2.3.3.10, 4.1.3.5), encoded by gvg:HMPREF0421_21109.

Glutathione metabolism
- R-S-Cysteinylglycine + H2O <=> R-S-Alanine + Glycine in the cytosol. Cytosol Aminopeptidase (EC 3.4.11.1, 3.4.11.2, 3.4.11.23), encoded by gvg:HMPREF0421_21190.
- Cys-Gly + H2O <=> Glycine + L-Cysteine in the cytosol. L-cysteinylglycine dipeptidase (EC 3.4.11.1, 3.4.11.2, 3.4.11.23), encoded by gvg:HMPREF0421_21190.

Styrene degradation
- Acrylamide + H2O => Acrylate + NH3 in the cytosol. Acrylamidase (EC 3.5.1.4), encoded by lagg:B0E33_10030 or vei:Veis_0353.

ribose phosphorylation
- Ribose <=> beta-D-Ribofuranose in the cytosol. D-Ribose Pyranase (EC 5.-.-.-, 5.4.99.-, 5.4.99.62), encoded by gvg:HMPREF0421_20201.
- ATP + beta-D-Ribofuranose <=> ADP + H+ + ribose-5-phosphate in the cytosol. Deoxyribokinase (EC 2.7.1.15), no gene assigned.

Sulfur metabolism
- Alkanesulfonate + FMNH2 + O2 <=> FMN + H2O + Sulfite + RCHO in the cytosol. alkanesulfonate, reduced-FMN:oxygen oxidoreductase (EC 1.14.14.5), encoded by pam:PANA_1376.

Glycosphingolipid biosynthesis - ganglio series
- GM2 + H2O <=> N-Acetyl-beta-D-galactosamine + GM3 in the cytosol. N-Acetyl-D-galactosaminyl-(N-acetylneuraminyl)-D-galactosyl-D- glucosylceramide N-acetylhexosaminohydrolase (EC 3.2.1.52), encoded by gdj:Gdia_1396 or acel:acsn021_26320 or vig:BKP57_05100.

cyanate degradation
- H+ + H2CO3 <=> H2O + CO2 in the cytosol. Carbonic acid hydro-lyase (EC 4.2.1.1), encoded by cyj:Cyan7822_5776 or gvg:HMPREF0421_20156.

S-methyl-5'-thioadenosine degradation III
- 5-Methylthioadenosine + H2O + H+ <=> 5'-Deoxy-5'-methylthioinosine + NH3 in the cytosol. S-Methyl-5'-Thioadenosine Amidohydrolase (EC 3.5.4.31), encoded by ddl:Desdi_2652.

D-Alanine metabolism
- L-Alanine <=> D-Alanine in the cytosol. ALAR (EC 5.1.1.1), encoded by coa:DR71_1499 or gvg:HMPREF0421_20911 or rrs:RoseRS_2559.
- ATP + 2 D-Alanine => ADP + Phosphate + H+ + Ala-Ala in the cytosol. ALAALAr (EC 6.3.2.4), encoded by gvg:HMPREF0421_20313.

Butanoate metabolism
- Butanal + NAD + CoA <=> Butyryl-CoA + NADH + H+ in the cytosol. butanal dehydrogenase (EC 1.2.1.10, 1.2.1.57, 1.2.1.87), encoded by gvg:HMPREF0421_21285.
- 4-Oxobutanoate + NADH + H+ <=> 4-Hydroxybutanoate + NAD in the cytosol. 4-Hydroxybutanoate:NAD+ oxidoreductase (EC 1.1.1.61, 1.2.1.16), encoded by gvg:HMPREF0421_21009.

Steroid hormone biosynthesis
- Estrone 3-sulfate + H2O => Estrone + Sulfate + H+ in the cytosol. Estrone 3-sulfate sulfohydrolase (EC 3.1.6.1, 3.1.6.2), encoded by vir:X953_15095.

lactose degradation II
- 3-Ketolactose + H2O <=> 3-Keto-beta-D-galactose + beta-D-Glucose in the cytosol. 3-Ketolactose Hydrolase (EC 3.2.1.23), encoded by gvg:HMPREF0421_20100 or lrs:PX52LOC_03356 or alus:STSP2_02529.

Chlorocyclohexane and chlorobenzene degradation
- Chloroacetic acid + H2O <=> Cl- + Glycolate + H+ in the cytosol. Chloroacetic acid halidohydrolase (EC 3.8.1.2, 3.8.1.3), encoded by gvg:HMPREF0421_20683.

Biosynthesis of unsaturated fatty acids
- 3-Oxostearoyl-CoA + NADPH + H+ <=> 3-Hydroxystearoyl-CoA + NADP in the cytosol. rxn07573 (EC 1.1.1.-), encoded by gvh:HMPREF9231_0565.

Cyanoamino acid metabolism
- H2O + (R)-Prunasin <=> Mandelonitrile + ALPHA-D-GLUCOSE in the cytosol. (R)-Prunasin beta-D-glucohydrolase (EC 3.2.1.118), encoded by now:GBF35_11770 or noa:BKM31_32915.
- (R)-Prunasin + ALPHA-D-GLUCOSE <=> (R)-Amygdalin + H2O in the cytosol. amygdalin beta-glucosidase (EC 3.2.1.117), encoded by now:GBF35_11770 or noa:BKM31_32915.

Phenylpropanoid biosynthesis
- beta-D-Glucosyl-2-coumarinate + H2O <=> 2-Coumarinate + beta-D-Glucose in the cytosol. Beta-D-Glucosyl-2-Coumarinate Glucohydrolase (EC 3.2.1.21), encoded by now:GBF35_11770 or noa:BKM31_32915.

Citrate cycle (TCA cycle)
- Succinate + Q <=> Fumarate + QH2 in the cytosol. Complex_II (EC 1.3.5.1), encoded by gvg:HMPREF0421_20964 or gvg:HMPREF0421_20564.
- L-Malate <=> H2O + Fumarate in the cytosol. Fumarate Hydratase (EC 4.2.1.2), encoded by ccv:CCV52592_0433.

enterobacterial common antigen biosynthesis
- Undecaprenylphosphate + UDP-N-acetylglucosamine <=> Undecaprenyl diphospho N-acetyl-glucosamine + UMP in the cytosol. Udp-N-Acetyl-D-Glucosamine:Undecaprenyl-Phosphate N-Acetyl-D-Glucosamine Phosphotransferase (EC 2.7.8.33), encoded by gvg:HMPREF0421_20944.

Biotin metabolism
- BIOT + ATP => Biotinyl-5-AMP + PPi in the cytosol. Biotin:CoA ligase (AMP-forming) (EC 6.2.1.11, 6.3.4.10, 6.3.4.11), encoded by gvg:HMPREF0421_20364 or dga:DEGR_01000.
- Apo-[carboxylase] + Biotinyl-5-AMP <=> Holo-[carboxylase] + AMP + 2 H+ in the cytosol. Biotinyl-5'-AMP:apo-[carboxylase] ligase (AMP-forming) (EC 6.3.4.10, 6.3.4.11, 6.3.4.15), encoded by gvg:HMPREF0421_20364 or dga:DEGR_01000.

Zeatin biosynthesis
- tRNA + DMAPP <=> tRNA containing 6-isopentenyladenosine + PPi in the cytosol. delta2-isopentenyl-diphosphate:tRNA isopentenyltransferase (EC 2.5.1.75), encoded by gvg:HMPREF0421_20581.

Caprolactam degradation
- 2-Oxepanone + H2O => 6-Hydroxyhexanoate + H+ in the cytosol. epsilon-Caprolactone lactonohydrolase (EC 3.1.1.-, 3.1.1.17), encoded by lmoi:VV02_08280.

molybdenum cofactor biosynthesis
- Molybdopterin + ATP <=> 5'-O-{[({[(5aR,8R,9aR)-2-amino-4-oxo-6-sulfanyl-7-sulfido-3,5,5a,8,9a,10-hexahydro-4H-pyrano[3,2-g]pteridin-8-yl]methoxy}phosphinato)oxy]phosphinato}adenosine + PPi in the cytosol. ATP:molybdopterin adenylyltransferase (EC 2.7.7.75), encoded by bbay:A4V04_07180.
- Molybdate + 5'-O-{[({[(5aR,8R,9aR)-2-amino-4-oxo-6-sulfanyl-7-sulfido-3,5,5a,8,9a,10-hexahydro-4H-pyrano[3,2-g]pteridin-8-yl]methoxy}phosphinato)oxy]phosphinato}adenosine + H+ <=> Mo-molybdopterin + H2O + AMP in the cytosol. Adenylyl-Molybdopterin:Molybdate Molybdate Transferase (Amp-Forming) (EC 2.10.1.1), encoded by iva:Isova_2221 or aai:AARI_04680 or lxl:KDY119_02433.

Taurine and hypotaurine metabolism
- ATP + Acetate <=> Acetylphosphate + ADP in the cytosol. Acetate Kinase (Ec:2.7.2.1) (EC 2.7.2.15), encoded by gvg:HMPREF0421_20574.
- Phosphate + Acetyl-CoA <=> CoA + Acetylphosphate in the cytosol. Acetyl-Coa:Phosphate Acetyltransferase (EC 2.3.1.8), encoded by gvg:HMPREF0421_20575.

phenazine-1-carboxylate biosynthesis
- L-Glutamine + Chorismate <=> 2-amino-2-deoxyisochorismic acid + L-Glutamate in the cytosol. (2S)-2-Amino-4-Deoxychorismate:L-Glutamate Aminotransferase (EC 2.6.1.86), encoded by mste:MSTE_00260.

Ascorbate and aldarate metabolism
- L-Ascorbate + Protein N-pros-phosphohistidine <=> L-Ascorbate 6-phosphate + Protein histidine in the cytosol. rxn07486 (EC 2.7.1.69), encoded by gvg:HMPREF0421_20893.

Fatty acid elongation
- Acetyl-CoA + Butyryl-CoA <=> 3-Oxohexanoyl-CoA + CoA in the cytosol. Acetyl-Coa C-Acyltransferase, Putative / 3-Ketoacyl-Coa Thiolase, Putative (EC 2.3.1.16, 2.3.1.9), encoded by gvg:HMPREF0421_21107.

Butirosin and neomycin biosynthesis
- NADPH + FMN + H+ <=> NADP + FMNH2 in the cytosol. FMN reductase (EC 1.5.1.-, 1.5.1.29, 1.5.1.38), encoded by gvg:HMPREF0421_20229.

Histidine metabolism
- imidazole acetol-phosphate + L-Glutamate <=> L-histidinol-phosphate + 2-Oxoglutarate in the cytosol. 5-Amino-2-oxopentanoate:2-oxoglutarate aminotransferase (EC 2.6.1.9), encoded by gvg:HMPREF0421_21299.
- H+ + L-Histidine => Histamine + CO2 in the cytosol. L-Histidine Carboxy-Lyase (Histamine-Forming) (EC 4.1.1.22, 4.1.1.28), no gene assigned.

base-degraded thiamine salvage
- NH3 + Toxopyrimidine => (4-amino-2-methylpyrimidin-5-yl)methanaminium + H2O + H+ in the cytosol. 4-amino-5-aminomethyl-2-methylpyrimidine aminohydrolase (EC 3.5.99.2), encoded by gvg:HMPREF0421_21010.

Nitrotoluene degradation
- 2,4-Diamino-6-nitrotoluene <=> 2,4-Diamino-6-hydroxylaminotoluene in the cytosol. rxn07824 (EC 1.12.99.6, 1.2.7.1, 1.2.99.2), encoded by cthm:CFE_0172.

assimilatory sulfate reduction II
- 6 Oxidized-ferredoxins + 3 H2O + H2S <=> 6 Reduced-ferredoxins + 6 H+ + Sulfite in the cytosol. SULFITE-REDUCTASE-FERREDOXIN-RXN (EC 1.8.7.1), no gene assigned.

indolmycin biosynthesis
- Pyruvate + L-Tryptophan => L-Alanine in the cytosol. rxn46162_c (EC 2.6.1.99), no gene assigned.

oleate biosynthesis III (cyanobacteria)
- Glycerol-3-phosphate + Stearoyl-[acyl-carrier protein] <=> ACP + 1-octadecanoyl-sn-glycerol 3-phosphate in the cytosol. glycerol-3-phosphate acyltransferase (C18:0), no gene assigned.

pyridoxal 5'-phosphate biosynthesis II
- L-Glutamine + ribose-5-phosphate + Glyceraldehyde3-phosphate => 3 H2O + Phosphate + Pyridoxal phosphate + L-Glutamate + H+ in the cytosol. Pyridoxal 5'-Phosphate Synthase (Glutamine Hydrolyzing) (EC 4.3.3.6), no gene assigned.

yersiniabactin biosynthesis
- (salicyl)adenylate + 6 NADPH + 3 S-Adenosyl-L-methionine + 3 H+ + Malonyl-CoA + 3 L-Cysteine <=> Yersiniabactin + 8 H2O + 6 NADP + CoA + AMP in the cytosol. rxn44229_c, no gene assigned.
- (salicyl)adenylate + NADPH + 3 S-Adenosyl-L-methionine + 8 H+ + Malonyl-CoA + 3 L-Cysteine => Yersiniabactin + 8 H2O + NADP + CoA + AMP + 3 S-Adenosyl-homocysteine in the cytosol. yersiniabactin synthase, no gene assigned.

superpathway of indole-3-acetate conjugate biosynthesis
- ATP + L-Leucine + Indoleacetate => PPi + AMP + H+ in the cytosol. rxn46381_c, no gene assigned.

lovastatin biosynthesis
- 11 NADPH + S-Adenosyl-L-methionine + Acetyl-CoA + 18 H+ + 8 Malonyl-CoA => Dihydromonacolin L + 6 H2O + 11 NADP + 9 CoA + 8 CO2 + S-Adenosyl-homocysteine in the cytosol. Acyl-Coa:Malonyl-Coa C-Acyltransferase (Decarboxylating, Oxoacyl- And Enoyl-Reducing, Thioester-Hydrolysing) (EC 2.3.1.161), no gene assigned.

superpathway of chorismate metabolism
- L-Glutamate => L-Glutamine + Chorismate in the cytosol. rxn47399_c (EC 2.6.1.85), no gene assigned.

superpathway of coenzyme A biosynthesis III (mammals)
- ADP + H+ => ATP + PAN in the cytosol. type III pantothenate kinase (EC 2.7.1.33), no gene assigned.

hydrogen sulfide biosynthesis II (mammalian)
- L-Cysteine <=> H2S + (2R)-2-azaniumyl-4-{[(2R)-2-azaniumyl-2-carboxylatoethyl]sulfanyl}butanoate in the cytosol. rxn45238_c, no gene assigned.

Steroid biosynthesis
- Squalene 2,3-oxide <=> Cycloartenol in the cytosol. (S)-2,3-Epoxysqualene mutase (cyclizing, cycloartenol-forming) (EC 5.4.99.8), no gene assigned.

hydrogen production I
- NAD + 2 H2 + 2 Oxidized-ferredoxins <=> NADH + 3 H+ + 2 Reduced-ferredoxins in the cytosol. bifurcating [FeFe] hydrogenase (EC 1.12.1.4), no gene assigned.

heptadecane biosynthesis
- ATP + ocdca + ACP <=> PPi + AMP + H+ + Stearoyl-[acyl-carrier protein] in the cytosol. long-chain-fatty-acid-[acyl-carrier-protein] ligase (18:0), no gene assigned.

nitrogen fixation I (ferredoxin)
- 16 H2O + 16 ATP + N2 + 8 Reduced-ferredoxins <=> 16 ADP + 16 Phosphate + 2 NH3 + 6 H+ + H2 + 8 Oxidized-ferredoxins in the cytosol. NITROGENASE-RXN (EC 1.18.6.1), no gene assigned.